Nucleotide metabolism - Citrobacter sp. CFNIH10
KEGG pathway cir01232
Organism: Citrobacter sp. CFNIH10 (Prokaryotes > Bacteria > Enterobacteria > Citrobacter)
Derived from the reference map by orthology, which does not show that the pathway is active here.
Class: Pathway map

[Deoxyribonucleotide biosynthesis, ADP/GDP/CDP/UDP => dATP/dGTP/dCTP/dUTP (module M00053, complete in this genome)]
1) ADP => dADP. dADP + Thioredoxin disulfide + H2O <=> Thioredoxin + ADP (R02017, EC 1.17.4.1). Catalysed by ribonucleoside-diphosphate reductase alpha chain: C2U53_27160, C2U53_29650; ribonucleoside-diphosphate reductase beta chain: C2U53_27165, nrdF (C2U53_29655).
2) dADP <=> dATP. ATP + dADP <=> ADP + dATP (R01137, EC 2.7.4.6). Catalysed by nucleoside-diphosphate kinase: C2U53_28910.
3) New starting compound: GDP => dGDP. dGDP + Thioredoxin disulfide + H2O <=> GDP + Thioredoxin (R02019, EC 1.17.4.1). Catalysed by ribonucleoside-diphosphate reductase alpha chain: C2U53_27160, C2U53_29650; ribonucleoside-diphosphate reductase beta chain: C2U53_27165, nrdF.
4) dGDP <=> dGTP. ATP + dGDP <=> ADP + dGTP (R01857, EC 2.7.4.6). Catalysed by nucleoside-diphosphate kinase: C2U53_28910.
5) New starting compound: CDP => dCDP. dCDP + Thioredoxin disulfide + H2O <=> Thioredoxin + CDP (R02024, EC 1.17.4.1). Catalysed by ribonucleoside-diphosphate reductase alpha chain: C2U53_27160, C2U53_29650; ribonucleoside-diphosphate reductase beta chain: C2U53_27165, nrdF.
6) dCDP <=> dCTP. ATP + dCDP <=> ADP + dCTP (R02326, EC 2.7.4.6). Catalysed by nucleoside-diphosphate kinase: C2U53_28910.
7) New starting compound: UDP <=> dUDP. dUDP + Thioredoxin disulfide + H2O <=> Thioredoxin + UDP (R02018, EC 1.17.4.1). Catalysed by ribonucleoside-diphosphate reductase alpha chain: C2U53_27160, C2U53_29650; ribonucleoside-diphosphate reductase beta chain: C2U53_27165, nrdF.
8) dUDP <=> dUTP. ATP + dUDP <=> ADP + dUTP (R02331, EC 2.7.4.6). Catalysed by nucleoside-diphosphate kinase: C2U53_28910.

[Pyrimidine deoxyribonucleotide biosynthesis, UDP => dTTP (module M00938, complete in this genome)]
1) UDP <=> dUDP. Reaction R02018 (C2U53_27160, C2U53_29650, C2U53_27165, nrdF), as in step 7 of module M00053.
2) dUDP <=> dUTP. Reaction R02331 (C2U53_28910), as in step 8 of module M00053.
3) dUTP => dUMP. dUTP + H2O <=> dUMP + Diphosphate (R02100, EC 3.6.1.23). Catalysed by dUTP diphosphatase: C2U53_09055.
4) dUMP => dTMP. dUMP + 5,10-Methylenetetrahydrofolate <=> Dihydrofolate + dTMP (R02101, EC 2.1.1.45). Catalysed by thymidylate synthase: C2U53_14630.
5) dTMP => dTDP. ATP + dTMP <=> ADP + dTDP (R02094, EC 2.7.4.9). Catalysed by dTMP kinase: C2U53_20515.
6) dTDP <=> dTTP. ATP + dTDP <=> ADP + dTTP (R02093, EC 2.7.4.6). Catalysed by nucleoside-diphosphate kinase: C2U53_28910.

[Guanine ribonucleotide biosynthesis, IMP => GDP,GTP (module M00050, complete in this genome)]
1) IMP => Xanthosine 5'-phosphate. IMP + NAD+ + H2O <=> Xanthosine 5'-phosphate + NADH + H+ (R01130, EC 1.1.1.205). Catalysed by IMP dehydrogenase: C2U53_28840.
2) Xanthosine 5'-phosphate => GMP. ATP + Xanthosine 5'-phosphate + Ammonia <=> AMP + Diphosphate + GMP (R01230, EC 6.3.5.2). Catalysed by GMP synthase (glutamine-hydrolysing): C2U53_28465, guaA (C2U53_28835). Alternatively: ATP + Xanthosine 5'-phosphate + L-Glutamine + H2O <=> AMP + Diphosphate + GMP + L-Glutamate (R01231, EC 6.3.5.2). Catalysed by GMP synthase (glutamine-hydrolysing): C2U53_28465, guaA.
3) GMP <=> GDP. ATP + GMP <=> ADP + GDP (R00332, EC 2.7.4.8). Catalysed by guanylate kinase: C2U53_09220.
4) GDP <=> GTP. ATP + GDP <=> ADP + GTP (R00330, EC 2.7.4.6). Catalysed by nucleoside-diphosphate kinase: C2U53_28910.

[Pyrimidine ribonucleotide biosynthesis, UMP => UDP/UTP,CDP/CTP (module M00052, complete in this genome)]
1) UMP <=> UDP. ATP + UMP <=> ADP + UDP (R00158, EC 2.7.4.22). Catalysed by uridylate kinase: C2U53_04030.
2) UDP <=> UTP. ATP + UDP <=> ADP + UTP (R00156, EC 2.7.4.6). Catalysed by nucleoside-diphosphate kinase: C2U53_28910.
3) UTP => CTP. ATP + UTP + Ammonia <=> ADP + Orthophosphate + CTP (R00571, EC 6.3.4.2). Catalysed by CTP synthase: pyrG (C2U53_14905). Alternatively: ATP + UTP + L-Glutamine + H2O <=> ADP + Orthophosphate + CTP + L-Glutamate (R00573, EC 6.3.4.2). Catalysed by CTP synthase: pyrG.
4) CTP <=> CDP. ATP + CDP <=> ADP + CTP (R00570, EC 2.7.4.6). Catalysed by nucleoside-diphosphate kinase: C2U53_28910.

[Adenine ribonucleotide degradation, AMP => Urate (module M00958, complete in this genome)]
1) AMP => IMP. Reaction R00181. No gene is listed for this step.
2) IMP => Inosine. IMP + H2O <=> Inosine + Orthophosphate (R01126, EC 3.1.3.5, 3.1.3.-). Catalysed by 5'-nucleotidase: C2U53_16890; 5'/3'-nucleotidase: C2U53_15050; 5'-nucleotidase / UDP-sugar diphosphatase: ushA (C2U53_16055); GMP/IMP 5'-nucleotidase: C2U53_07605.
3) From the substrate of step 1: AMP => Adenosine. AMP + H2O <=> Adenosine + Orthophosphate (R00183, EC 3.1.3.5). Catalysed by 5'-nucleotidase: C2U53_16890; 5'/3'-nucleotidase: C2U53_15050; 5'-nucleotidase / UDP-sugar diphosphatase: ushA.
4) Adenosine => Inosine. Adenosine + H2O <=> Inosine + Ammonia (R01560, EC 3.5.4.4). Catalysed by adenosine deaminase: C2U53_21705; purine-nucleoside/S-methyl-5'-thioadenosine phosphorylase / adenosine deaminase: C2U53_29300.
5) Inosine <=> Hypoxanthine. Inosine + Orthophosphate <=> Hypoxanthine + alpha-D-Ribose 1-phosphate (R01863, EC 2.4.2.1). Catalysed by purine-nucleoside phosphorylase: C2U53_28385; purine-nucleoside phosphorylase: deoD (C2U53_13840); purine-nucleoside/S-methyl-5'-thioadenosine phosphorylase / adenosine deaminase: C2U53_29300; purine/pyrimidine-nucleoside phosphorylase: C2U53_15495.
6) Hypoxanthine => Xanthine. Hypoxanthine + NAD+ + H2O <=> Xanthine + NADH + H+ (R01768, EC 1.17.1.4). Catalysed by xanthine dehydrogenase molybdenum-binding subunit: C2U53_14120; xanthine dehydrogenase FAD-binding subunit: C2U53_14115; xanthine dehydrogenase iron-sulfur-binding subunit: C2U53_14110.
7) Xanthine => Urate. Xanthine + NAD+ + H2O <=> Urate + NADH + H+ (R02103, EC 1.17.1.4). Catalysed by xanthine dehydrogenase molybdenum-binding subunit: C2U53_14120; xanthine dehydrogenase FAD-binding subunit: C2U53_14115; xanthine dehydrogenase iron-sulfur-binding subunit: C2U53_14110.

[Adenine ribonucleotide biosynthesis, IMP => ADP,ATP (module M00049, complete in this genome)]
1) IMP => N6-(1,2-Dicarboxyethyl)-AMP. GTP + IMP + L-Aspartate <=> GDP + Orthophosphate + N6-(1,2-Dicarboxyethyl)-AMP (R01135, EC 6.3.4.4). Catalysed by adenylosuccinate synthase: purA (C2U53_12685).
2) N6-(1,2-Dicarboxyethyl)-AMP => AMP. N6-(1,2-Dicarboxyethyl)-AMP <=> Fumarate + AMP (R01083, EC 4.3.2.2). Catalysed by adenylosuccinate lyase: C2U53_20700.
3) AMP <=> ADP. ATP + AMP <=> 2 ADP (R00127, EC 2.7.4.3). Catalysed by adenylate kinase: C2U53_16025.
4) ADP <=> ATP. ATP + NDP <=> ADP + Nucleoside triphosphate (R00331, EC 2.7.4.6). Catalysed by nucleoside-diphosphate kinase: C2U53_28910.

[Guanine ribonucleotide degradation, GMP => Urate (module M00959, complete in this genome)]
1) GMP => Guanosine. GMP + H2O <=> Guanosine + Orthophosphate (R01227, EC 3.1.3.5, 3.1.3.-). Catalysed by 5'-nucleotidase: C2U53_16890; 5'/3'-nucleotidase: C2U53_15050; 5'-nucleotidase / UDP-sugar diphosphatase: ushA; GMP/IMP 5'-nucleotidase: C2U53_07605.
2) Guanosine <=> Guanine. Guanosine + Orthophosphate <=> Guanine + alpha-D-Ribose 1-phosphate (R02147, EC 2.4.2.1). Catalysed by purine-nucleoside phosphorylase: C2U53_28385; purine-nucleoside phosphorylase: deoD; purine-nucleoside/S-methyl-5'-thioadenosine phosphorylase / adenosine deaminase: C2U53_29300; purine/pyrimidine-nucleoside phosphorylase: C2U53_15495.
3) Guanine => Xanthine. Guanine + H2O <=> Xanthine + Ammonia (R01676, EC 3.5.4.3). Catalysed by guanine deaminase: guaD (C2U53_14035), C2U53_28155.
4) Xanthine => Urate. Reaction R02103 (C2U53_14120, C2U53_14115, C2U53_14110), as in step 7 of module M00958.

[Further reactions]
AMP => Adenine. AMP + H2O <=> Adenine + D-Ribose 5-phosphate (R00182, EC 3.2.2.4). Catalysed by AMP nucleosidase: C2U53_25780; pyrimidine/purine-5'-nucleotide nucleosidase: C2U53_14825.
Adenine <=> AMP. AMP + Diphosphate <=> Adenine + 5-Phospho-alpha-D-ribose 1-diphosphate (R00190, EC 2.4.2.7). Catalysed by adenine phosphoribosyltransferase: C2U53_15995.
Adenine => Hypoxanthine. Adenine + H2O <=> Hypoxanthine + Ammonia (R01244, EC 3.5.4.2). Catalysed by adenine deaminase: C2U53_09470.
Hypoxanthine => IMP. IMP + Diphosphate <=> Hypoxanthine + 5-Phospho-alpha-D-ribose 1-diphosphate (R01132, EC 2.4.2.8). Catalysed by hypoxanthine phosphoribosyltransferase: C2U53_04215.
GMP => IMP. IMP + Ammonia + NADP+ <=> GMP + NADPH + H+ (R01134, EC 1.7.1.7). Catalysed by GMP reductase: C2U53_04365.
dGTP => Deoxyguanosine. dGTP + H2O <=> Deoxyguanosine + Triphosphate (R01856, EC 3.1.5.1). Catalysed by dGTPase: C2U53_04080.
dGMP => Deoxyguanosine. dGMP + H2O <=> Deoxyguanosine + Orthophosphate (R01968, EC 3.1.3.5, 3.1.3.89). Catalysed by 5'-nucleotidase: C2U53_16890; 5'/3'-nucleotidase: C2U53_15050; 5'-nucleotidase: C2U53_14405, C2U53_28040; 5'-deoxynucleotidase: C2U53_27415; 5'-nucleotidase / UDP-sugar diphosphatase: ushA.
Deoxyguanosine <=> Guanine. Deoxyguanosine + Orthophosphate <=> Guanine + 2-Deoxy-D-ribose 1-phosphate (R01969, EC 2.4.2.1). Catalysed by purine-nucleoside phosphorylase: C2U53_28385; purine-nucleoside phosphorylase: deoD.
Guanine => GMP. GMP + Diphosphate <=> Guanine + 5-Phospho-alpha-D-ribose 1-diphosphate (R01229, EC 2.4.2.22, 2.4.2.8). Catalysed by hypoxanthine phosphoribosyltransferase: C2U53_04215; xanthine phosphoribosyltransferase: C2U53_03730.
dGMP <=> dGDP. ATP + dGMP <=> ADP + dGDP (R02090, EC 2.7.4.8). Catalysed by guanylate kinase: C2U53_09220.
CMP => Cytosine. CMP + H2O <=> Cytosine + D-Ribose 5-phosphate (R00510, EC 3.2.2.10). Catalysed by pyrimidine/purine-5'-nucleotide nucleosidase: C2U53_14825.
Uracil => UMP. UMP + Diphosphate <=> Uracil + 5-Phospho-alpha-D-ribose 1-diphosphate (R00966, EC 2.4.2.9). Catalysed by uracil phosphoribosyltransferase: C2U53_28795.
UMP => Uridine. UMP + H2O <=> Uridine + Orthophosphate (R00963, EC 3.1.3.5, 3.1.3.-). Catalysed by 5'-nucleotidase: C2U53_16890; 5'/3'-nucleotidase: C2U53_15050; pyrimidine 5'-nucleotidase: C2U53_13785; 5'-nucleotidase / UDP-sugar diphosphatase: ushA.
Uridine => UMP. ATP + Uridine <=> ADP + UMP (R00964, EC 2.7.1.48). Catalysed by uridine kinase: C2U53_26370.
UMP => Uracil. UMP + H2O <=> Uracil + D-Ribose 5-phosphate (R12955, EC 3.2.2.10). Catalysed by pyrimidine/purine-5'-nucleotide nucleosidase: C2U53_14825.
Uridine => UMP. GTP + Uridine <=> GDP + UMP (R00968, EC 2.7.1.48). Catalysed by uridine kinase: C2U53_26370.
Uridine => Uracil. Uridine + H2O <=> Uracil + D-Ribose (R01080, EC 3.2.2.3, 3.2.2.8). Catalysed by pyrimidine-specific ribonucleoside hydrolase: C2U53_16790; non-specific riboncleoside hydrolase: C2U53_04765.
Uridine <=> Uracil. Uridine + Orthophosphate <=> Uracil + alpha-D-Ribose 1-phosphate (R01876, EC 2.4.2.2, 2.4.2.3). Catalysed by uridine phosphorylase: C2U53_10345; purine/pyrimidine-nucleoside phosphorylase: C2U53_15495.
CMP => Cytidine. CMP + H2O <=> Cytidine + Orthophosphate (R00511, EC 3.1.3.5, 3.1.3.-). Catalysed by 5'-nucleotidase: C2U53_16890; 5'/3'-nucleotidase: C2U53_15050; pyrimidine 5'-nucleotidase: C2U53_13785; 5'-nucleotidase / UDP-sugar diphosphatase: ushA.
Cytidine => CMP. ATP + Cytidine <=> ADP + CMP (R00513, EC 2.7.1.48). Catalysed by uridine kinase: C2U53_26370.
CMP <=> CDP. ATP + CMP <=> ADP + CDP (R00512, EC 2.7.4.25). Catalysed by CMP/dCMP kinase: C2U53_18935.
Cytidine => CMP. GTP + Cytidine <=> GDP + CMP (R00517, EC 2.7.1.48). Catalysed by uridine kinase: C2U53_26370.
Cytidine => Uridine. Cytidine + H2O <=> Uridine + Ammonia (R01878, EC 3.5.4.5). Catalysed by cytidine deaminase: C2U53_26695.
Cytidine => Cytosine. Cytidine + H2O <=> Cytosine + D-Ribose (R02137, EC 3.2.2.8). Catalysed by pyrimidine-specific ribonucleoside hydrolase: C2U53_16790; non-specific riboncleoside hydrolase: C2U53_04765.
Cytidine <=> Cytosine. Cytidine + Orthophosphate <=> Cytosine + alpha-D-Ribose 1-phosphate (R02296, EC 2.4.2.2). Catalysed by purine/pyrimidine-nucleoside phosphorylase: C2U53_15495.
dCTP => dCMP. dCTP + H2O <=> dCMP + Diphosphate (R01668, EC 3.6.1.65). Catalysed by (d)CTP diphosphatase: C2U53_20940.
dUMP => dUDP. ATP + dUMP <=> ADP + dUDP (R02098, EC 2.7.4.9). Catalysed by dTMP kinase: C2U53_20515.
dUMP => Deoxyuridine. dUMP + H2O <=> Deoxyuridine + Orthophosphate (R02102, EC 3.1.3.5, 3.1.3.89, 3.1.3.-). Catalysed by 5'-nucleotidase: C2U53_16890; 5'/3'-nucleotidase: C2U53_15050; 5'-nucleotidase: C2U53_14405, C2U53_28040; 5'-deoxynucleotidase: C2U53_27415; pyrimidine 5'-nucleotidase: C2U53_13785; 5'-nucleotidase / UDP-sugar diphosphatase: ushA.
Deoxyuridine => dUMP. ATP + Deoxyuridine <=> ADP + dUMP (R02099, EC 2.7.1.21). Catalysed by thymidine kinase: C2U53_23310.
dCMP => Deoxycytidine. dCMP + H2O <=> Deoxycytidine + Orthophosphate (R01664, EC 3.1.3.5, 3.1.3.89, 3.1.3.-). Catalysed by 5'-nucleotidase: C2U53_16890; 5'/3'-nucleotidase: C2U53_15050; 5'-nucleotidase: C2U53_14405, C2U53_28040; 5'-deoxynucleotidase: C2U53_27415; pyrimidine 5'-nucleotidase: C2U53_13785; 5'-nucleotidase / UDP-sugar diphosphatase: ushA.
dCMP <=> dCDP. ATP + dCMP <=> ADP + dCDP (R01665, EC 2.7.4.25). Catalysed by CMP/dCMP kinase: C2U53_18935.
Deoxycytidine => Deoxyuridine. Deoxycytidine + H2O <=> Deoxyuridine + Ammonia (R02485, EC 3.5.4.5). Catalysed by cytidine deaminase: C2U53_26695.
dCTP => dUTP. dCTP + H2O <=> dUTP + Ammonia (R02325, EC 3.5.4.13). Catalysed by dCTP deaminase: C2U53_26365.
dTMP => Thymidine. dTMP + H2O <=> Thymidine + Orthophosphate (R01569, EC 3.1.3.5, 3.1.3.89, 3.1.3.-). Catalysed by 5'-nucleotidase: C2U53_16890; 5'/3'-nucleotidase: C2U53_15050; 5'-nucleotidase: C2U53_14405, C2U53_28040; 5'-deoxynucleotidase: C2U53_27415; pyrimidine 5'-nucleotidase: C2U53_13785; 5'-nucleotidase / UDP-sugar diphosphatase: ushA.
Thymidine => dTMP. ATP + Thymidine <=> ADP + dTMP (R01567, EC 2.7.1.21). Catalysed by thymidine kinase: C2U53_23310.
dTMP => Thymine. dTMP + H2O <=> Thymine + 2-Deoxy-D-ribose 1-phosphate (R12956, EC 3.2.2.10). Catalysed by pyrimidine/purine-5'-nucleotide nucleosidase: C2U53_14825.
Thymidine <=> Thymine. Thymidine + Orthophosphate <=> Thymine + 2-Deoxy-D-ribose 1-phosphate (R01570, EC 2.4.2.2, 2.4.2.4). Catalysed by thymidine phosphorylase: deoA (C2U53_13830); purine/pyrimidine-nucleoside phosphorylase: C2U53_15495.
dTTP => dTMP. dTTP + H2O <=> dTMP + Diphosphate (R11323, EC 3.6.1.9, 3.6.1.-). Catalysed by nucleoside triphosphate diphosphatase: C2U53_14895; nucleoside triphosphate pyrophosphatase: C2U53_06910.
Inosine <=> IMP. ATP + Inosine <=> ADP + IMP (R01131, EC 2.7.1.73). Catalysed by inosine kinase: C2U53_16040.
Adenosine <=> Adenine. Adenosine + Orthophosphate <=> Adenine + alpha-D-Ribose 1-phosphate (R01561, EC 2.4.2.1). Catalysed by purine-nucleoside phosphorylase: C2U53_28385; purine-nucleoside phosphorylase: deoD; purine-nucleoside/S-methyl-5'-thioadenosine phosphorylase / adenosine deaminase: C2U53_29300; purine/pyrimidine-nucleoside phosphorylase: C2U53_15495.
Xanthine => Xanthosine 5'-phosphate. Xanthosine 5'-phosphate + Diphosphate <=> Xanthine + 5-Phospho-alpha-D-ribose 1-diphosphate (R02142, EC 2.4.2.22, 2.4.2.8). Catalysed by hypoxanthine phosphoribosyltransferase: C2U53_04215; xanthine phosphoribosyltransferase: C2U53_03730.
Xanthosine 5'-phosphate => Xanthosine. Xanthosine 5'-phosphate + H2O <=> Xanthosine + Orthophosphate (R02719, EC 3.1.3.5). Catalysed by 5'-nucleotidase: C2U53_16890; 5'/3'-nucleotidase: C2U53_15050; 5'-nucleotidase / UDP-sugar diphosphatase: ushA.
Xanthosine <=> Xanthine. Xanthosine + Orthophosphate <=> Xanthine + alpha-D-Ribose 1-phosphate (R02297, EC 2.4.2.1). Catalysed by purine-nucleoside phosphorylase: C2U53_28385; purine-nucleoside phosphorylase: deoD; purine/pyrimidine-nucleoside phosphorylase: C2U53_15495.
ATP => AMP. ATP + H2O <=> AMP + Diphosphate (R00087, EC 3.6.1.9). Catalysed by nucleoside triphosphate diphosphatase: C2U53_14895.
ATP => dATP. ATP + Formate <=> dATP + CO2 + H2O (R11634, EC 1.1.98.6). Catalysed by ribonucleoside-triphosphate reductase (formate): C2U53_12990.
GTP => GMP. GTP + H2O <=> GMP + Diphosphate (R00426, EC 3.6.1.9). Catalysed by nucleoside triphosphate diphosphatase: C2U53_14895.
GTP => dGTP. GTP + Formate <=> dGTP + CO2 + H2O (R11633, EC 1.1.98.6). Catalysed by ribonucleoside-triphosphate reductase (formate): C2U53_12990.
UTP => UMP. UTP + H2O <=> UMP + Diphosphate (R00662, EC 3.6.1.9, 3.6.1.-). Catalysed by nucleoside triphosphate diphosphatase: C2U53_14895; nucleoside triphosphate pyrophosphatase: C2U53_06910; UTP pyrophosphatase: C2U53_06140.
UTP => dUTP. UTP + Formate <=> dUTP + CO2 + H2O (R11635, EC 1.1.98.6). Catalysed by ribonucleoside-triphosphate reductase (formate): C2U53_12990.
CTP => CMP. CTP + H2O <=> CMP + Diphosphate (R00515, EC 3.6.1.65, 3.6.1.9, 3.6.1.-). Catalysed by nucleoside triphosphate diphosphatase: C2U53_14895; nucleoside triphosphate pyrophosphatase: C2U53_06910; (d)CTP diphosphatase: C2U53_20940.
CTP => dCTP. CTP + Formate <=> dCTP + CO2 + H2O (R11636, EC 1.1.98.6). Catalysed by ribonucleoside-triphosphate reductase (formate): C2U53_12990.
Guanosine <=> GMP. ATP + Guanosine <=> ADP + GMP (R01228, EC 2.7.1.73). Catalysed by inosine kinase: C2U53_16040.
XTP => Xanthosine 5'-phosphate. XTP + H2O <=> Xanthosine 5'-phosphate + Diphosphate (R02720, EC 3.6.1.66). Catalysed by XTP/dITP diphosphohydrolase: C2U53_05155.
dIDP <=> dITP. ATP + dIDP <=> ADP + dITP (R03530, EC 2.7.4.6). Catalysed by nucleoside-diphosphate kinase: C2U53_28910.
dITP => 2'-Deoxyinosine 5'-phosphate. dITP + H2O <=> 2'-Deoxyinosine 5'-phosphate + Diphosphate (R03531, EC 3.6.1.66). Catalysed by XTP/dITP diphosphohydrolase: C2U53_05155.
2'-Deoxyinosine 5'-phosphate => Deoxyinosine. 2'-Deoxyinosine 5'-phosphate + H2O <=> Deoxyinosine + Orthophosphate (R12958, EC 3.1.3.5, 3.1.3.89). Catalysed by 5'-nucleotidase: C2U53_16890; 5'/3'-nucleotidase: C2U53_15050; 5'-nucleotidase: C2U53_14405, C2U53_28040; 5'-deoxynucleotidase: C2U53_27415; 5'-nucleotidase / UDP-sugar diphosphatase: ushA.
Deoxyinosine <=> Hypoxanthine. Deoxyinosine + Orthophosphate <=> Hypoxanthine + 2-Deoxy-D-ribose 1-phosphate (R02748, EC 2.4.2.1). Catalysed by purine-nucleoside phosphorylase: C2U53_28385; purine-nucleoside phosphorylase: deoD.
XTP => XDP. XTP + H2O <=> XDP + Orthophosphate (R12589, EC 3.6.1.73). Catalysed by inosine/xanthosine triphosphatase: yjjX (C2U53_04945).
ITP => IDP. ITP + H2O <=> IDP + Orthophosphate (R00719, EC 3.6.1.73). Catalysed by inosine/xanthosine triphosphatase: yjjX.
IDP <=> ITP. ATP + IDP <=> ADP + ITP (R00722, EC 2.7.4.6). Catalysed by nucleoside-diphosphate kinase: C2U53_28910.
dAMP <=> dADP. ATP + dAMP <=> ADP + dADP (R01547, EC 2.7.4.3). Catalysed by adenylate kinase: C2U53_16025.
dAMP => Deoxyadenosine. dAMP + H2O <=> Deoxyadenosine + Orthophosphate (R02088, EC 3.1.3.5, 3.1.3.89). Catalysed by 5'-nucleotidase: C2U53_16890; 5'/3'-nucleotidase: C2U53_15050; 5'-nucleotidase: C2U53_14405, C2U53_28040; 5'-deoxynucleotidase: C2U53_27415; 5'-nucleotidase / UDP-sugar diphosphatase: ushA.
Deoxyadenosine => Deoxyinosine. Deoxyadenosine + H2O <=> Deoxyinosine + Ammonia (R02556, EC 3.5.4.4). Catalysed by adenosine deaminase: C2U53_21705.
Deoxyadenosine <=> Adenine. Deoxyadenosine + Orthophosphate <=> Adenine + 2-Deoxy-D-ribose 1-phosphate (R02557, EC 2.4.2.1). Catalysed by purine-nucleoside phosphorylase: C2U53_28385; purine-nucleoside phosphorylase: deoD.

[Modules complete in this genome]
Adenine ribonucleotide biosynthesis, IMP => ADP,ATP (M00049)
Guanine ribonucleotide biosynthesis, IMP => GDP,GTP (M00050)
Pyrimidine ribonucleotide biosynthesis, UMP => UDP/UTP,CDP/CTP (M00052)
Deoxyribonucleotide biosynthesis, ADP/GDP/CDP/UDP => dATP/dGTP/dCTP/dUTP (M00053)
Pyrimidine deoxyribonucleotide biosynthesis, UDP => dTTP (M00938)
Guanine ribonucleotide degradation, GMP => Urate (M00959)
Adenine ribonucleotide degradation, AMP => Urate (M00958)
